De Novo Triacylglycerol Biosynthesis TG(8:0/i-14:0/a-15:0) (SMP0037588, PW038491)

Organism: Homo sapiens
Category: Metabolic

Steps:
1. NADH + Dihydroxyacetone phosphate + Hydrogen Ion => NAD + Glycerol 3-phosphate; catalyst: Glycerol-3-phosphate dehydrogenase [NAD(+)], cytoplasmic (GPD1)
2. Octanoyl-CoA + Glycerol 3-phosphate => Coenzyme A + LPA(8:0/0:0); catalyst: Glycerol-3-phosphate acyltransferase 1, mitochondrial (GPAM)
3. LPA(8:0/0:0) + Isotetradecanoyl-CoA => Coenzyme A + PA(8:0/i-14:0); catalyst: 1-acyl-sn-glycerol-3-phosphate acyltransferase alpha (AGPAT1)
4. Water + PA(8:0/i-14:0) => DG(8:0/i-14:0/0:0) + Phosphate; catalyst: Phosphatidate phosphatase LPIN1 (LPIN1)
5. Anteisopentadecanoyl-CoA + DG(8:0/i-14:0/0:0) => Coenzyme A + TG(8:0/i-14:0/a-15:0); catalyst: Diacylglycerol O-acyltransferase 1 (DGAT1)

Linked pathways:
Glycolysis via Dihydroxyacetone phosphate

Proteins:
Glycerol-3-phosphate acyltransferase 1, mitochondrial (GPAM, Q9HCL2); Glycerol-3-phosphate dehydrogenase [NAD(+)], cytoplasmic (GPD1, P21695); 1-acyl-sn-glycerol-3-phosphate acyltransferase alpha (AGPAT1, Q99943); Diacylglycerol O-acyltransferase 1 (DGAT1, O75907); Phosphatidate phosphatase LPIN1 (LPIN1, Q14693)

Metabolites:
Anteisopentadecanoyl-CoA; Coenzyme A; DG(8:0/i-14:0/0:0); Dihydroxyacetone phosphate; Glycerol 3-phosphate; Hydrogen Ion; Isotetradecanoyl-CoA; LPA(8:0/0:0); NAD; NADH; Octanoyl-CoA; PA(8:0/i-14:0); Phosphate; TG(8:0/i-14:0/a-15:0); Water

Description:
A triglyceride (TG, triacylglycerol, TAG, or triacylglyceride) is an ester derived from glycerol and three fatty acids. Triglycerides are the main constituents of body fat in humans and other animals, as well as vegetable fat. They are also present in the blood to enable the bidirectional transference of adipose fat and blood glucose from the liver, and are a major component of human skin oils. (Wikipedia) De novo biosynthesis of triglycerides is also known as the phosphatidic acid pathway, and it is mainly associated with the liver and adipose tissue. All membrane-localized enzymes are coloured dark green in the image. First, dihydroxyacetone phosphate (or glycerone phosphate) from glycolysis is used by the cytosolic enzyme glycerol-3-phosphate dehydrogenase [NAD(+)] to synthesize sn-glycerol 3-phosphate. Second, the mitochondrial outer membrane enzyme glycerol-3-phosphate acyltransferase esterifies an acyl-group to the sn-1 position of sn-glycerol 3-phosphate to form 1-acyl-sn-glycerol 3-phosphate (lysophosphatidic acid or LPA). The next three steps are localized to the endoplasmic reticulum membrane. The enzyme 1-acyl-sn-glycerol-3-phosphate acyltransferase converts LPA into phosphatidic acid (1,2-diacyl-sn-glycerol 3-phosphate) by esterifying an acyl-group to the sn-2 position of the glycerol backbone. Next, magnesium-dependent phosphatidate phosphatase catalyzes the conversion of phosphatidic acid into diacylglycerol. Last, the enzyme diacylglycerol O-acyltransferase synthesizes triacylglycerol from diacylglycerol and a fatty acyl-CoA.

References:
PMID 18238778, PMID 21873652, PMID 16214399, PMID 8944226, PMID 24549054, PMID 7772607, PMID 14702039, PMID 17974005